Inorganic Ion Transport and Metabolism in an organism or community that the file does not name
Subsystem of SRR9205940.asm1 (Gibbons-Lab/2021_microbiome_course_data), a genome-scale metabolic model of an organism or community that the file does not name. It holds 51 reactions and 45 genes.
The model file names no subsystems; reactions are grouped by the subsystem or pathway that their identifiers have in BiGG, VMH, KEGG or MetaCyc, so a group may be only a fragment of its pathway.

reaction | equation | compartment | EC | gene rule | PMID
Calcium / sodium antiporter (1:1) | Calcium [cytosol] + Sodium [periplasm] <=> Calcium [periplasm] + Sodium [cytosol] | several | - | k141_57_22 | -
Chloride transport out via proton antiport (2:1) (periplasm) | 2 Chloride [cytosol] + H+ [periplasm] => 2 Chloride [periplasm] + H+ [cytosol] | several | - | k141_55_30 or k141_72_65 | -
Copper (Cu+2) ABC transporter (periplasm) | ATP [cytosol] + Copper [cytosol] + H2O [cytosol] => ADP [cytosol] + Copper [periplasm] + H+ [cytosol] + Phosphate [cytosol] | several | 3.6.3.4 | k141_40_168 or k141_83_193 | -
23dhbsz3  Fe III import | 2-3-dihydroxybenzoylserine trimer-Fe-III [extracellular space] + H+ [periplasm] => 2-3-dihydroxybenzoylserine trimer-Fe-III [periplasm] + H+ [cytosol] | several | - | k141_20_192 | -
23dhbsz3 Fe III transport via ABC system periplasm | ATP [cytosol] + 2-3-dihydroxybenzoylserine trimer-Fe-III [periplasm] + H2O [cytosol] => ADP [cytosol] + 2-3-dihydroxybenzoylserine trimer-Fe-III [cytosol] + H+ [cytosol] + Phosphate [cytosol] | several | - | k141_25_18 | -
Fe3dhbzs3 Fe III reduction and offloading | FADH2 + 2 2-3-dihydroxybenzoylserine trimer-Fe-III => 2 2-3-dihydroxybenzoylserine trimer + FAD + 2 Fe2+ + 4 H+ | cytosol | - | - | -
23DHBS polymer hydrolase | 2-3-dihydroxybenzoylserine trimer + H2O => 2-3-dihydroxybenzoylserine dimer + 2,3-dihydroxybenzoylserine + H+ | cytosol | - | - | -
23DHBS polymer hydrolase | 2-3-dihydroxybenzoylserine dimer + H2O => 2 2,3-dihydroxybenzoylserine + H+ | cytosol | - | - | -
Ferroxidase | 4 Fe2+ + 4 H+ + O2 => 4 Iron (Fe3+) + 2 H2O | cytosol | 1.16.3.1 | k141_69_121 | -
Iron (II) transport via ABC system (periplasm) | ATP [cytosol] + Fe2+ [periplasm] + H2O [cytosol] => ADP [cytosol] + Fe2+ [cytosol] + H+ [cytosol] + Phosphate [cytosol] | several | - | k141_25_18 or k141_45_83 | -
Iron (II) transport in via proton symport (periplasm) | Fe2+ [periplasm] + H+ [periplasm] => Fe2+ [cytosol] + H+ [cytosol] | several | - | k141_12_26 | -
Iron transport from ferric-dicitrate via ABC system (periplasm) | ATP [cytosol] + Fe(III)dicitrate [periplasm] + H2O [cytosol] => ADP [cytosol] + 2 Citrate [cytosol] + Iron (Fe3+) [cytosol] + H+ [cytosol] + Phosphate [cytosol] | several | - | k141_25_18 or k141_52_18 or (k141_25_17 and k141_85_35) | -
Fe-enterobactin transport via ABC system (periplasm) | ATP [cytosol] + Fe-enterobactin [periplasm] + H2O [cytosol] => ADP [cytosol] + Fe-enterobactin [cytosol] + H+ [cytosol] + Phosphate [cytosol] | several | 3.6.3.34 | k141_25_18 or (k141_25_17 and k141_25_18) | -
Fe-enterobactin reduction (Fe(III)-unloading) | FADH2 + 2 Fe-enterobactin => 2 Enterochelin + FAD + 2 Fe2+ + 2 H+ | cytosol | - | - | -
Enterochelin transport (secretion periplasm) | Enterochelin [periplasm] + H+ [periplasm] => Enterochelin [extracellular space] + H+ [cytosol] | several | - | - | -
Ferroxidase | 4 Fe2+ + 4 H+ + O2 => 4 Iron (Fe3+) + 2 H2O | periplasm | 1.16.3.1 | - | -
Iron (III) transport via ABC system (periplasm to cytoplasm) | ATP [cytosol] + Iron (Fe3+) [periplasm] + H2O [cytosol] => ADP [cytosol] + Iron (Fe3+) [cytosol] + H+ [cytosol] + Phosphate [cytosol] | several | 3.6.3.30 | k141_52_18 | -
Mercury (Hg+2) ABC transporter (periplasm) | ATP [cytosol] + H2O [cytosol] + Mercury charged 2 [cytosol] => ADP [cytosol] + H+ [cytosol] + Mercury charged 2 [periplasm] + Phosphate [cytosol] | several | - | k141_83_193 | -
Magnesium (+2) transport in via diffusion | Magnesium [periplasm] => Magnesium [cytosol] | several | - | k141_80_122 | -
Magnesium (Mg+2) ABC transporter (ubtake, periplasm) | ATP [cytosol] + H2O [cytosol] + Magnesium [periplasm] => ADP [cytosol] + H+ [cytosol] + Magnesium [cytosol] + Phosphate [cytosol] | several | 3.6.3.2 | k141_44_20 or k141_80_122 | -
Manganese Mn2 transport via ABC system periplasm | ATP [cytosol] + H2O [cytosol] + Manganese [periplasm] => ADP [cytosol] + H+ [cytosol] + Manganese [cytosol] + Phosphate [cytosol] | several | 3.6.3.35 | k141_19_91 or k141_25_18 or (k141_80_161 and k141_85_35) | -
Sodium proton antiporter (H:NA is 2) (periplasm) | 2 H+ [periplasm] + Sodium [cytosol] => 2 H+ [cytosol] + Sodium [periplasm] | several | - | k141_12_34 | -
Sodium transport out via proton antiport (cytoplasm to periplasm) | H+ [periplasm] + Sodium [cytosol] => H+ [cytosol] + Sodium [periplasm] | several | - | k141_35_35 or k141_56_18 or k141_72_13 | -
Ammonia reversible transport (periplasm) | Ammonium [periplasm] <=> Ammonium [cytosol] | several | - | k141_85_6 (can also be spontaneous) | -
O2 transport via diffusion (periplasm) | O2 [periplasm] <=> O2 [cytosol] | several | - | none (spontaneous) | -
Phosphate reversible transport via symport (periplasm) | H+ [periplasm] + Phosphate [periplasm] => H+ [cytosol] + Phosphate [cytosol] | several | - | k141_87_12 | -
Phosphate export via facillated diffusion (periplasm) | Phosphate [cytosol] => Phosphate [periplasm] | several | - | k141_44_17 | -
Phosphate transport via ABC system (uptake, periplasm) | ATP [cytosol] + H2O [cytosol] + Phosphate [periplasm] => ADP [cytosol] + H+ [cytosol] + 2 Phosphate [cytosol] | several | 3.6.3.27 | k141_54_17 and k141_54_18 and k141_54_19 | -
Salmochelin S4 Fe III transport via ABC system periplasm | ATP [cytosol] + H2O [cytosol] + Salmochelin-S4-Fe-III [periplasm] => ADP [cytosol] + H+ [cytosol] + Phosphate [cytosol] + Salmochelin-S4-Fe-III [cytosol] | several | - | k141_25_18 | -
Salmochelin S4 Fe III reduction Fe III unloading | FADH2 + 2 Salmochelin-S4-Fe-III => FAD + 2 Fe2+ + 4 H+ + 2 Salmochelin-S4 | cytosol | - | - | -
Salmochelin S4 transport secretion periplasm | H+ [periplasm] + Salmochelin-S4 [periplasm] => H+ [cytosol] + Salmochelin-S4 [extracellular space] | several | - | - | -
Selenite transport via diffusion, cytosol | Selenite [extracellular space] <=> Selenite [cytosol] | several | - | - | -
Selenatenate transport via ABC system (periplasm) | ATP [cytosol] + H2O [cytosol] + Selenate [periplasm] => ADP [cytosol] + H+ [cytosol] + Phosphate [cytosol] + Selenate [cytosol] | several | - | k141_0_141 or k141_45_37 or k141_62_16 | -
SELt | Selenate [extracellular space] <=> Selenate [cytosol] | several | - | - | -
Selenate transport via proton symport (periplasm) | 2 H+ [periplasm] + Selenate [periplasm] => 2 H+ [cytosol] + Selenate [cytosol] | several | - | k141_45_37 | -
Selenite ABC transporter (periplasm) | ATP [cytosol] + H2O [cytosol] + Selenite [periplasm] => ADP [cytosol] + H+ [cytosol] + Phosphate [cytosol] + Selenite [cytosol] | several | - | k141_45_37 | -
Selenite transport via proton symport (periplasm) | H+ [periplasm] + Selenite [periplasm] => H+ [cytosol] + Selenite [cytosol] | several | - | k141_45_37 | -
Sulfate transport in via proton symport (periplasm to cytoplasm) | H+ [periplasm] + Sulfate [periplasm] => H+ [cytosol] + Sulfate [cytosol] | several | - | k141_14_9 | -
Sulfate transport via ABC system (periplasm) | ATP [cytosol] + H2O [cytosol] + Sulfate [periplasm] => ADP [cytosol] + H+ [cytosol] + Phosphate [cytosol] + Sulfate [cytosol] | several | 3.6.3.25 | k141_0_141 or k141_20_185 or k141_45_37 or k141_54_18 or k141_82_95 | -
Thiosulfate transport via ABC system (periplasm) | ATP [cytosol] + H2O [cytosol] + Thiosulfate [periplasm] => ADP [cytosol] + H+ [cytosol] + Phosphate [cytosol] + Thiosulfate [cytosol] | several | 3.6.3.25 | k141_0_141 or k141_20_185 or k141_45_37 | -
Cadmium (Cd+2) ABC transporter (periplasm) | ATP [cytosol] + Cadmium [cytosol] + H2O [cytosol] => ADP [cytosol] + Cadmium [periplasm] + H+ [cytosol] + Phosphate [cytosol] | several | 3.6.3.3, 3.6.3.46 | k141_83_193 | -
Cadmium (+2) transport in via permease (no H+) | Cadmium [periplasm] => Cadmium [cytosol] | several | - | - | -
Cobalt (Co+2) ABC transporter (periplasm) | ATP [cytosol] + Co2+ [cytosol] + H2O [cytosol] => ADP [cytosol] + Co2+ [periplasm] + H+ [cytosol] + Phosphate [cytosol] | several | - | k141_45_37 or k141_77_154 or k141_83_193 | -
Cobalt II transport via ABC system periplasm I | ATP [cytosol] + Co2+ [periplasm] + H2O [cytosol] => ADP [cytosol] + Co2+ [cytosol] + H+ [cytosol] + Phosphate [cytosol] | several | - | k141_20_185 or k141_45_37 | -
Potassium ABC transporter (periplasm) | ATP [cytosol] + H2O [cytosol] + Potassium [periplasm] => ADP [cytosol] + H+ [cytosol] + Potassium [cytosol] + Phosphate [cytosol] | several | 3.6.3.10, 3.6.3.12 | (k141_30_12 and k141_30_13) or (k141_30_12 and k141_30_13 and k141_30_14) or (k141_30_12 and k141_30_13 and k141_30_14 and k141_30_16) | -
Potassium transport out via proton antiport (periplasm) | H+ [periplasm] + Potassium [cytosol] => H+ [cytosol] + Potassium [periplasm] | several | - | k141_35_35 or k141_52_56 or k141_56_18 or k141_72_13 or (k141_80_88 and k141_80_89) | -
Potassium transport in via proton symport (periplasm) | H+ [periplasm] + Potassium [periplasm] => H+ [cytosol] + Potassium [cytosol] | several | - | k141_26_69 or k141_72_69 or k141_80_79 | -
Nickle (Ni+2) ABC transporter (periplasm) | ATP [cytosol] + H2O [cytosol] + Nickel [cytosol] => ADP [cytosol] + H+ [cytosol] + Nickel [periplasm] + Phosphate [cytosol] | several | 3.6.3.24 | k141_83_193 | -
Nickel transport via ABC system (uptake, periplasm) | ATP [cytosol] + H2O [cytosol] + Nickel [periplasm] => ADP [cytosol] + H+ [cytosol] + Nickel [cytosol] + Phosphate [cytosol] | several | 3.6.3.24 | k141_45_37 or k141_62_16 or k141_83_187 | -
Zinc (Zn+2) ABC transporter, efflux (periplasm) | ATP [cytosol] + H2O [cytosol] + Zinc [cytosol] => ADP [cytosol] + H+ [cytosol] + Phosphate [cytosol] + Zinc [periplasm] | several | 3.6.3.5 | k141_77_154 or k141_83_193 | -
Zinc (Zn+2) transport via ABC system (periplasm) | ATP [cytosol] + H2O [cytosol] + Zinc [periplasm] => ADP [cytosol] + H+ [cytosol] + Phosphate [cytosol] + Zinc [cytosol] | several | 3.6.3.5 | k141_19_91 or (k141_19_91 and k141_80_161) or (k141_80_161 and k141_85_35) | -

Genes: k141_57_22, k141_83_193, k141_55_30, k141_72_65, k141_45_37, k141_77_154, k141_40_168, k141_20_185, k141_25_18, k141_20_192, k141_45_83, k141_12_26, k141_52_18, k141_25_17, k141_85_35, k141_69_121, k141_30_12, k141_30_13, k141_30_14, k141_30_16, k141_26_69, k141_72_69, k141_80_79, k141_35_35, k141_52_56, k141_56_18, k141_72_13, k141_80_88, k141_80_89, k141_80_122, k141_44_20, k141_19_91, k141_80_161, k141_12_34, k141_85_6, k141_62_16, k141_83_187, k141_87_12, k141_44_17, k141_54_17, k141_54_18, k141_54_19, k141_0_141, k141_14_9, k141_82_95